PWY-8427 in Nostoc punctiforme
Subsystem of Nostoc-punctiforme (paromita98/RECONSTRUCTION-OF-GENOME-SCALE-METABOLIC-MODEL), a genome-scale metabolic model of Nostoc punctiforme. It holds 25 reactions and 3 genes.

1. (3R)-3-Hydroxybutanoyl-[acyl-carrier-protein] hydro-lyase, EC 4.2.1.59, 4.2.1.58, 4.2.1.60, 4.2.1.61
   (R)-3-Hydroxybutanoyl-[acyl-carrier protein] → H2O + But-2-enoyl-[acyl-carrier protein]  (cytosol)

2. 3-hydroxyacyl-[acyl-carrier-protein] dehydratase (n-C4:0), EC 4.2.1.59, 4.2.1.58, 4.2.1.60, 4.2.1.61
   (R)-3-Hydroxyacyl-[acyl-carrier protein] ⇌ H2O + But-2-enoyl-[acyl-carrier protein]  (cytosol)

3. (3R)-3-Hydroxybutanoyl-[acyl-carrier-protein] hydro-lyase, EC 2.3.1.86
   D-3-Hydroxyhexanoyl-[acp] ⇌ H2O + (2E)-Hexenoyl-[acp]  (cytosol)
   Genes: NC_010628_1_2510879_2509419 or NC_010628_1_7824676_7826193

4. (3R)-3-Hydroxypalmitoyl-[acyl-carrier-protein] hydro-lyase, EC 2.3.1.86
   R-3-hydroxypalmitoyl-acyl-carrierprotein- ⇌ H2O + (2E)-Hexadecenoyl-[acp]  (cytosol)
   Genes: NC_010628_1_2510879_2509419 or NC_010628_1_7824676_7826193

5. (3R)-3-Hydroxybutanoyl-[acyl-carrier-protein] hydro-lyase, EC 2.3.1.86
   (R)-3-Hydroxyoctanoyl-[acyl-carrier protein] → H2O + (2E)-Octenoyl-[acp]  (cytosol)
   Genes: NC_010628_1_2510879_2509419 or NC_010628_1_7824676_7826193

6. (3R)-3-Hydroxypalmitoyl-[acyl-carrier-protein] hydro-lyase, EC 2.3.1.86
   HMA ⇌ H2O + (2E)-Tetradecenoyl-[acp]  (cytosol)
   Genes: NC_010628_1_2510879_2509419 or NC_010628_1_7824676_7826193

7. (3R)-3-Hydroxypalmitoyl-[acyl-carrier-protein]:NADP+ oxidoreductase, EC 2.3.1.86
   NADP + R-3-hydroxypalmitoyl-acyl-carrierprotein- ⇌ H+ + NADPH + 3-oxohexadecanoyl-acp  (cytosol)
   Genes: NC_010628_1_2510879_2509419 or NC_010628_1_2895651_2896391 or NC_010628_1_7824676_7826193

8. (3R)-3-Hydroxyhexanoyl-[acyl-carrier-protein]:NADP+ oxidoreductase, EC 2.3.1.86
   NADP + D-3-Hydroxyhexanoyl-[acp] ⇌ H+ + NADPH + 3-Oxohexanoyl-[acp]  (cytosol)
   Genes: NC_010628_1_2510879_2509419 or NC_010628_1_2895651_2896391 or NC_010628_1_7824676_7826193

9. (3R)-3-Hydroxydecanoyl-[acyl-carrier-protein]:NADP+ oxidoreductase, EC 2.3.1.86
   H+ + NADPH + 3-oxodecanoyl-acp → NADP + (R)-3-Hydroxydecanoyl-[acyl-carrier protein]  (cytosol)
   Genes: NC_010628_1_2510879_2509419 or NC_010628_1_2895651_2896391 or NC_010628_1_7824676_7826193

10. (3R)-3-Hydroxybutanoyl-[acyl-carrier-protein] hydro-lyase, EC 2.3.1.86
   (R)-3-Hydroxydecanoyl-[acyl-carrier protein] ⇌ H2O + (2E)-Decenoyl-[acp]  (cytosol)
   Genes: NC_010628_1_2510879_2509419 or NC_010628_1_7824676_7826193

11. (3R)-3-Hydroxybutanoyl-[acyl-carrier protein]:NADP+ oxidoreductase, EC 2.3.1.86
   NADP + (R)-3-Hydroxybutanoyl-[acyl-carrier protein] ⇌ H+ + NADPH + Acetoacetyl-ACP  (cytosol)
   Genes: NC_010628_1_2510879_2509419 or NC_010628_1_2895651_2896391 or NC_010628_1_7824676_7826193

12. (3R)-3-Hydroxydodecanoyl-[acyl-carrier-protein]:NADP+ oxidoreductase, EC 2.3.1.86
   NADP + D-3-Hydroxydodecanoyl-[acp] ⇌ H+ + NADPH + 3-oxododecanoyl-acp  (cytosol)
   Genes: NC_010628_1_2510879_2509419 or NC_010628_1_2895651_2896391 or NC_010628_1_7824676_7826193

13. (3R)-3-Hydroxyoctanoyl-[acyl-carrier-protein]:NADP+ oxidoreductase, EC 2.3.1.86
   NADP + (R)-3-Hydroxyoctanoyl-[acyl-carrier protein] ⇌ H+ + NADPH + 3-oxooctanoyl-acp  (cytosol)
   Genes: NC_010628_1_2510879_2509419 or NC_010628_1_2895651_2896391 or NC_010628_1_7824676_7826193

14. (3R)-3-Hydroxytetradecanoyl-[acyl-carrier-protein]:NADP+ oxidoreductase, EC 2.3.1.86
   NADP + HMA ⇌ H+ + NADPH + 3-oxotetradecanoyl-acp  (cytosol)
   Genes: NC_010628_1_2510879_2509419 or NC_010628_1_2895651_2896391 or NC_010628_1_7824676_7826193

15. (3R)-3-Hydroxypalmitoyl-[acyl-carrier protein] hydro-lyase, EC 4.2.1.59, 4.2.1.58, 4.2.1.60, 4.2.1.61
   R-3-hydroxypalmitoyl-acyl-carrierprotein- ⇌ H2O + 2-Hexadecenoyl-[acyl-carrier protein]  (cytosol)

16. 3-oxoacyl-[acyl-carrier-protein] reductase (n-C12:1), EC 1.1.1.100
   H+ + NADPH + 3-oxo-cis-dodec-5-enoyl-[acyl-carrier protein] ⇌ NADP + (R)-3-hydroxy-cis-dodec-5-enoyl-[acyl-carrier protein]  (cytosol)
   Genes: NC_010628_1_2895651_2896391

17. 3-hydroxyacyl-[acyl-carrier-protein] dehydratase (n-C12:1), EC 4.2.1.59, 4.2.1.58, 4.2.1.60, 4.2.1.61
   (R)-3-hydroxy-cis-dodec-5-enoyl-[acyl-carrier protein] → H2O + trans-3-cis-5-dodecenoyl-[acyl-carrier protein]  (cytosol)

18. 3-oxoacyl-[acyl-carrier-protein] reductase (n-C14:1), EC 1.1.1.100
   H+ + NADPH + 3-oxo-cis-myristol-7-eoyl-[acyl-carrier protein] ⇌ NADP + (R)-3-hydroxy-cis-myristol-7-eoyl-[acyl-carrier protein]  (cytosol)
   Genes: NC_010628_1_2895651_2896391

19. 3-hydroxyacyl-[acyl-carrier-protein] dehydratase (n-C14:1), EC 4.2.1.59, 4.2.1.58, 4.2.1.60, 4.2.1.61
   (R)-3-hydroxy-cis-myristol-7-eoyl-[acyl-carrier protein] → H2O + trans-3-cis-7-myristoleoyl-[acyl-carrier protein]  (cytosol)

20. 3-oxoacyl-[acyl-carrier-protein] reductase (n-C16:1), EC 1.1.1.100
   H+ + NADPH + 3-oxo-cis-palm-9-eoyl-[acyl-carrier protein] ⇌ NADP + (R)-3-hydroxy-cis-palm-9-eoyl-[acyl-carrier protein]  (cytosol)
   Genes: NC_010628_1_2895651_2896391

21. 3-hydroxyacyl-[acyl-carrier-protein] dehydratase (n-C16:1), EC 4.2.1.59, 4.2.1.58, 4.2.1.60, 4.2.1.61
   (R)-3-hydroxy-cis-palm-9-eoyl-[acyl-carrier protein] → H2O + trans-3-cis-9-palmitoleoyl-[acyl-carrier protein]  (cytosol)

22. 3-oxoacyl-[acyl-carrier-protein] reductase (n-C18:0), EC 1.1.1.100
   H+ + NADPH + 3-Oxooctadecanoyl-[acyl-carrier protein] ⇌ NADP + R-3-Hydroxyoctadecanoyl-acyl-carrierprotein-  (cytosol)
   Genes: NC_010628_1_2895651_2896391

23. 3-hydroxyacyl-[acyl-carrier-protein] dehydratase (n-C18:0), EC 4.2.1.59, 4.2.1.58, 4.2.1.60, 4.2.1.61
   R-3-Hydroxyoctadecanoyl-acyl-carrierprotein- → H2O + trans-octadec-2-enoyl-[acyl-carrier protein]  (cytosol)

24. 3-oxoacyl-[acyl-carrier-protein] reductase (n-C18:1), EC 1.1.1.100
   H+ + NADPH + 3-oxo-cis-vacc-11-enoyl-[acyl-carrier protein] ⇌ NADP + (R)-3-hydroxy-cis-vacc-11-enoyl-[acyl-carrier protein]  (cytosol)
   Genes: NC_010628_1_2895651_2896391

25. 3-hydroxyacyl-[acyl-carrier-protein] dehydratase (n-C18:1), EC 4.2.1.59, 4.2.1.58, 4.2.1.60, 4.2.1.61
   (R)-3-hydroxy-cis-vacc-11-enoyl-[acyl-carrier protein] → H2O + trans-3-cis-11-vacceoyl-[acyl-carrier protein]  (cytosol)

Genes: NC_010628_1_2510879_2509419, NC_010628_1_7824676_7826193, NC_010628_1_2895651_2896391